Genome-scale model of Yarrowia lipolytica W29 (yhong075-sketch/iyali26_gem): Starch and sucrose metabolism
Organism: Yarrowia lipolytica
15 reactions and 25 genes.

- UDP-D-glucose [cytoplasm] + 47 H2O [cytoplasm] -> (1-3)-beta-D-glucan [endosome] + 92 H+_p+1 [cytoplasm] + UDP [cytoplasm]. 1,3-beta-glucan synthase (EC 2.4.1.34), encoded by YALI1_C01944g or YALI1_E25018g. MetaNetX MNXR142608.
- H2O + alpha,alpha-trehalose 6-phosphate + 2 H+_p+1 -> phosphate + trehalose in the cytoplasm. trehalose-phosphatase (EC 3.1.3.12), encoded by YALI1_D17620g. Rhea 23420, 23421; KEGG R02778, R06228; MetaNetX MNXR146581.
- H2O + trehalose -> 2 D-glucose in the cytoplasm. alpha,alpha-trehalase (EC 3.2.1.28), encoded by YALI1_D19108g. MetaNetX MNXR142620.
- D-glucose <-> D-Glucono-1,5-lactone in the cytoplasm. glucose 1-dehydrogenase (EC 1.1.1.47), encoded by COBRAProtein997. MetaNetX MNXR175473.
- UDP-D-glucose [cytoplasm] -> H+_p+1 [cytoplasm] + UDP [cytoplasm] + (1-6)-beta-D-glucan [endosome]. (1-6)-beta-glucan synthase, encoded by YALI1_C19943g. MetaNetX MNXR142611.
- UDP-D-glucose + D-glucose 6-phosphate -> UDP + alpha,alpha-trehalose 6-phosphate in the cytoplasm. alpha,alpha-trehalose-phosphate synthase (UDP-forming) (EC 2.4.1.15), encoded by YALI1_D17620g and COBRAProtein163 and YALI1_E36568g. Rhea 18889, 18890; KEGG R00836; MetaNetX MNXR172016.
- (1-3)-beta-D-glucan + 94 H+_p+1 -> 46 H2O + D-glucose in the extracellular. exo-1,3-beta-glucan glucohydrase (EC 3.2.1.58, 3.2.1.39), encoded by COBRAProtein302 or YALI1_B05024g or COBRAProtein297 or YALI1_C16932g or YALI1_B23300g or YALI1_E40502g. MetaNetX MNXR136108.
- UDP-D-glucose + H2O -> H+_p+1 + UDP + glycogen in the cytoplasm. glycogen (starch) synthase (EC 2.4.1.11), encoded by (YALI1_C29104g and YALI1_F24667g) or (YALI1_F12176g and YALI1_F24667g). MetaNetX MNXR144569.
- H2O + glycogen -> D-glucose in the cytoplasm. glucan 1,4-alpha-glucosidase (EC 3.2.1.3), encoded by YALI1_A20063g. MetaNetX MNXR136366.
- phosphate + glycogen -> D-glucose 1-phosphate in the cytoplasm. glycogen phosphorylase (EC 2.4.1.1), encoded by YALI1_F06351g. MetaNetX MNXR115951.
- H2O + cellobiose -> 2 D-glucose in the cytoplasm. cellobiose glucohydrolase (EC 3.2.1.21), encoded by YALI1_F02592g or YALI1_D22997g or YALI1_B18845g. MetaNetX MNXR146826.
- UDP-D-glucuronate -> CO2 + UDP-D-xylose in the cytoplasm. UDP-D-glucuronate carboxy-lyase (EC 4.1.1.35), encoded by YALI1_D06883g. Rhea 23916, 23917; KEGG R01384; MetaNetX MNXR189894.
- UDP-D-glucose + H2O -> H+_p+1 + UDP + Amylose in the cytoplasm. UDP-glucose:glycogen 4-alpha-D-glucosyltransferase (EC 2.4.1.11), encoded by YALI1_F24667g. MetaNetX MNXR144569.
- Amylose -> H2O + Starch in the cytoplasm. 1,4-alpha-D-Glucan:1,4-alpha-D-glucan 6-alpha-D-(1,4-alpha-D-glucano)-transferase (EC 2.4.1.18), encoded by COBRAProtein1033. MetaNetX MNXR135131.
- H2O + Starch -> D-glucose in the cytoplasm. 1,4-alpha-D-Glucan glucohydrolase (EC 3.2.1.3), encoded by YALI1_E06056g. MetaNetX MNXR173243.

Genes: YALI1_C01944g, YALI1_E25018g, YALI1_C19943g, YALI1_D19108g, YALI1_D17620g, COBRAProtein163, YALI1_E36568g, COBRAProtein302, YALI1_B05024g, COBRAProtein297, YALI1_C16932g, YALI1_B23300g, YALI1_E40502g, YALI1_A20063g, YALI1_C29104g, YALI1_F24667g, YALI1_F12176g, YALI1_F06351g, YALI1_F02592g, YALI1_D22997g, YALI1_B18845g, COBRAProtein997, YALI1_D06883g, YALI1_E06056g, COBRAProtein1033